Biosynthesis of nucleotide sugars - Rhodococcus sacchari
KEGG pathway rsf01250
Organism: Rhodococcus sacchari (Prokaryotes > Bacteria > Actinomycetota > Rhodococcus)
Projected from a reference pathway through KEGG orthologs, so not all of it need apply to this organism.
Only part of this genome's gene assignments is listed here.
Class: Pathway map

UDP-MurNAc biosynthesis, Fru-6P => UDP-MurNAc (module M00995, complete in this genome):
(1) D-Fructose 6-phosphate => D-Glucosamine 6-phosphate. L-Glutamine + D-Fructose 6-phosphate <=> L-Glutamate + D-Glucosamine 6-phosphate (R00768, EC 2.6.1.16). Catalysed by glutamine---fructose-6-phosphate transaminase (isomerizing): glmS (OED52_15020).
(2) D-Glucosamine 6-phosphate => alpha-D-Glucosamine 1-phosphate. alpha-D-Glucosamine 1-phosphate <=> D-Glucosamine 6-phosphate (R02060, EC 5.4.2.10). Catalysed by phosphoglucosamine mutase: glmM (OED52_15040).
(3) alpha-D-Glucosamine 1-phosphate => N-Acetyl-alpha-D-glucosamine 1-phosphate. Acetyl-CoA + alpha-D-Glucosamine 1-phosphate <=> CoA + N-Acetyl-alpha-D-glucosamine 1-phosphate (R05332, EC 2.3.1.157). Catalysed by bifunctional UDP-N-acetylglucosamine pyrophosphorylase / glucosamine-1-phosphate N-acetyltransferase: glmU (OED52_04860).
(4) N-Acetyl-alpha-D-glucosamine 1-phosphate => UDP-N-acetyl-alpha-D-glucosamine. UTP + N-Acetyl-alpha-D-glucosamine 1-phosphate <=> Diphosphate + UDP-N-acetyl-alpha-D-glucosamine (R00416, EC 2.7.7.23). Catalysed by bifunctional UDP-N-acetylglucosamine pyrophosphorylase / glucosamine-1-phosphate N-acetyltransferase: glmU.
(5) UDP-N-acetyl-alpha-D-glucosamine => UDP-N-acetyl-3-(1-carboxyvinyl)-D-glucosamine. Phosphoenolpyruvate + UDP-N-acetyl-alpha-D-glucosamine <=> UDP-N-acetyl-3-(1-carboxyvinyl)-D-glucosamine + Orthophosphate (R00660, EC 2.5.1.7). Catalysed by UDP-N-acetylglucosamine 1-carboxyvinyltransferase: murA (OED52_07425).
(6) UDP-N-acetyl-3-(1-carboxyvinyl)-D-glucosamine => UDP-N-acetylmuramate. Reaction R03191 or R03192.

dTDP-L-Rha biosynthesis, Glc-1P => dTDP-L-Rha (module M00793, complete in this genome):
(1) D-Glucose 1-phosphate => dTDP-glucose. dTTP + D-Glucose 1-phosphate <=> Diphosphate + dTDP-glucose (R02328, EC 2.7.7.24). Catalysed by glucose-1-phosphate thymidylyltransferase: rfbA (OED52_00990).
(2) dTDP-glucose => dTDP-4-oxo-6-deoxy-D-glucose. dTDP-glucose <=> dTDP-4-oxo-6-deoxy-D-glucose + H2O (R06513, EC 4.2.1.46). Catalysed by dTDP-glucose 4,6-dehydratase: rfbB (OED52_00995).
(3) dTDP-4-oxo-6-deoxy-D-glucose <=> dTDP-4-dehydro-beta-L-rhamnose (R06514, EC 5.1.3.13). Catalysed by dTDP-4-dehydrorhamnose 3,5-epimerase: rfbC (OED52_00985).
(4) dTDP-4-dehydro-beta-L-rhamnose => dTDP-L-rhamnose. dTDP-L-rhamnose + NADP+ <=> dTDP-4-dehydro-beta-L-rhamnose + NADPH + H+ (R02777, EC 1.1.1.133). Catalysed by dTDP-4-dehydrorhamnose reductase: rfbD (OED52_14340).

UDP-Glc biosynthesis, Glc => UDP-Glc (module M00549, complete in this genome):
(1) alpha-D-Glucose => alpha-D-Glucose 6-phosphate. ATP + alpha-D-Glucose <=> ADP + alpha-D-Glucose 6-phosphate (R01786, EC 2.7.1.2). Catalysed by glucokinase: OED52_18145.
(2) alpha-D-Glucose 6-phosphate => D-Glucose 1-phosphate. D-Glucose 1-phosphate <=> alpha-D-Glucose 6-phosphate (R00959, EC 5.4.2.2). Catalysed by phosphoglucomutase: pgm (OED52_13520).
(3) D-Glucose 1-phosphate => UDP-glucose. Reaction R00289.

UDP-Gal biosynthesis, Gal => UDP-Gal (module M00554, complete in this genome):
(1) alpha-D-Galactose => alpha-D-Galactose 1-phosphate. ATP + alpha-D-Galactose <=> ADP + alpha-D-Galactose 1-phosphate (R01092, EC 2.7.1.6). Catalysed by galactokinase: galK (OED52_17290).
(2) alpha-D-Galactose 1-phosphate => UDP-alpha-D-galactose. UDP-glucose + alpha-D-Galactose 1-phosphate <=> D-Glucose 1-phosphate + UDP-alpha-D-galactose (R00955, EC 2.7.7.12). Catalysed by UDPglucose--hexose-1-phosphate uridylyltransferase: galT (OED52_17295).

Further reactions:
- D-Fructose 6-phosphate <=> D-Mannose 6-phosphate. D-Mannose 6-phosphate <=> D-Fructose 6-phosphate (R00772, EC 5.3.1.8). Catalysed by mannose-6-phosphate isomerase: manA (OED52_14280).
- UDP-glucose <=> UDP-alpha-D-galactose (R00291, EC 5.1.3.2). Catalysed by UDP-glucose 4-epimerase: galE (OED52_09000).
- D-Glucose 1-phosphate => ADP-glucose. ATP + D-Glucose 1-phosphate <=> Diphosphate + ADP-glucose (R00948, EC 2.7.7.27). Catalysed by glucose-1-phosphate adenylyltransferase: glgC (OED52_05825).
- alpha-D-Glucose 6-phosphate <=> D-Fructose 6-phosphate (R13199, EC 5.3.1.9). Catalysed by glucose-6-phosphate isomerase: pgi (OED52_04405), pgi (OED52_18590).

Modules complete in this genome:
- UDP-Glc biosynthesis, Glc => UDP-Glc (M00549)
- UDP-Gal biosynthesis, Gal => UDP-Gal (M00554)
- dTDP-L-Rha biosynthesis, Glc-1P => dTDP-L-Rha (M00793)
- UDP-GlcNAc biosynthesis, prokaryotes, Fru-6P => UDP-GlcNAc (M00909)
- UDP-MurNAc biosynthesis, Fru-6P => UDP-MurNAc (M00995)
- UDP-Galf biosynthesis, UDP-Glc => UDP-Galf (M01004)
- GDP-Man biosynthesis, Fru-6P => GDP-Man (M01000)
